Biotin metabolism in Bacillus cereus ATCC 10876
Subsystem of AGORA2 Bacillus cereus ATCC 10876, a genome-scale metabolic model of Bacillus cereus ATCC 10876, version 2.01. It holds 20 reactions and 14 genes.

reaction | equation | compartment | EC | gene rule | PMID
AOXSr: 8-amino-7-oxononanoate synthase | L-alanine + H+ + Pimeloyl-CoA <-> 8-Amino-7-oxononanoate + CO2 + CoA | cytosol | 2.3.1.47 | - | -
AMAOTr: adenosylmethionine-8-amino-7-oxononanoate transaminase | 8-Amino-7-oxononanoate + S-Adenosyl-L-methionine <-> S-Adenosyl-4-methylthio-2-oxobutanoate + 7,8-Diaminononanoate | cytosol | 2.6.1.62 | 526980.3.2467.peg or 526980.3.5227.peg | -
DBTS: dethiobiotin synthase | ATP + CO2 + 7,8-Diaminononanoate -> ADP + Dethiobiotin + 3 H+ + phosphate | cytosol | 6.3.3.3 | 526980.3.5228.peg | -
BTS4: Biotin synthase | S-Adenosyl-L-methionine + Dethiobiotin + Sulfur -> Biotin + 5-Deoxyadenosine + H+ + L-methionine | cytosol | 2.8.1.6 | 526980.3.5232.peg | -
BAAH: Biotin-amide amidohydrolase | Biotin amide + H2O <-> Biotin + Ammonium | cytosol | - | WP_000436685.1 or DJ50_RS19890 or WP_001078358.1 or DJ50_RS28550 | -
BACCL: Biotin-[Acetyl Coenzyme A-Carboxylase] Ligase | ATP + Biotin + H+ -> Biotinyl-5-AMP + Diphosphate | cytosol | 6.2.1.11, 6.3.4.10, 6.3.4.11, 6.3.4.15, 6.3.4.9 | WP_000486742.1 | -
BACCLi: biotin-[acetyl-CoA-carboxylase] ligase, irreversible | Biotinyl-5-AMP + Diphosphate -> ATP + Biotin + H+ | cytosol | 6.2.1.11, 6.3.4.9, 6.3.4.10, 6.3.4.11, 6.3.4.15 | WP_000486742.1 | -
BTNPL: Holocarboxylase Synthestase (Biotin Protein Ligase) | Apocarboxylase (Lys residue) + Biotinyl-5-AMP -> AMP + Holocarboxylase (biotin covalent bound to Lys residue of apoC) + H+ | cytosol | - | WP_000486742.1 | -
BTNCLi: biotin-carboxyl-carrier-protein:carbon-dioxide ligase (ADP-forming) | Holocarboxylase (biotin covalent bound to Lys residue of apoC) + ATP + Bicarbonate -> ADP + Carboxybiotin-carboxyl-carrier protein + H+ + phosphate | cytosol | - | (DJ50_RS23100 and DJ50_RS06955 and unknown gene and DJ50_RS06960) or WP_000196769.1 | -
BTND1: Biotinidase (Biotin) | Biocytin + H2O -> Biotin + L-lysine | cytosol | 3.5.1.12 | WP_001078358.1 or DJ50_RS28550 or WP_000436685.1 or DJ50_RS19890 | -
MALCOAMT: Malonyl-CoA methyltransferase BioC | S-Adenosyl-L-methionine + Malonyl-CoA -> S-Adenosyl-L-homocysteine + Malonyl-CoA methyl ester | cytosol | 2.1.1.197 | - | -
MALCOACD: Malonyl-CoA condensation catalyzed by FabH | H+ + Malonyl-[acyl-carrier protein] + Malonyl-CoA methyl ester -> 3-ketoglutaryl-ACP methyl ester + CO2 + CoA | cytosol | - | - | -
3OAACPR1: 3-ketoacyl-ACP-reductase (FabG) | 3-ketoglutaryl-ACP methyl ester + H+ + NADPH -> 3-hydroxyglutaryl-ACP methyl ester + NADP+ | cytosol | - | - | -
3HACPR1: 3-hydroxyacyl-ACP-dehydratase (FabZ) | 3-hydroxyglutaryl-ACP methyl ester -> Enoylglutaryl-ACP methyl ester + H2O | cytosol | - | - | -
EACPR1: Enoyl-ACP-reductase (FabI) | Enoylglutaryl-ACP methyl ester + H+ + NADPH -> Glutaryl-ACP methyl ester + NADP+ | cytosol | - | - | -
GACPCD: Glutaryl-ACP condensation catalyzed by FabB or FabF | Glutaryl-ACP methyl ester + H+ + Malonyl-[acyl-carrier protein] -> 3-ketopimeloyl-ACP methyl ester + acyl carrier protein + CO2 | cytosol | - | - | -
3OAACPR2: 3-ketoacyl-ACP-reductase (FabG) | 3-ketopimeloyl-ACP methyl ester + H+ + NADPH -> 3-hydroxypimeloyl-ACP methyl ester + NADP+ | cytosol | - | - | -
3HACPR2: 3-hydroxyacyl-ACP-dehydratase (FabZ) | 3-hydroxypimeloyl-ACP methyl ester -> Enoylpimeloyl-ACP methyl ester + H2O | cytosol | - | - | -
EACPR2: Enoyl-ACP-reductase (FabI) | Enoylpimeloyl-ACP methyl ester + H+ + NADPH -> NADP+ + Pimeloyl-ACP methyl ester | cytosol | - | - | -
PMACPME: Cleavage of ester from pimeloyl-ACP methyl ester (BioH) | H2O + Pimeloyl-ACP methyl ester -> H+ + methanol + Pimeloyl-ACP | cytosol | 3.1.1.85 | 526980.3.5230_4.peg | -